# Atrazine degradation - Pseudomonas sp. VLB120
KEGG pathway psv00791
Organism: Pseudomonas sp. VLB120 (Prokaryotes > Bacteria > other Gammaproteobacteria > Pseudomonas)
Derived from the reference map by orthology, which does not show that the pathway is active here.
Only part of this genome's gene assignments is listed here.
Class: Metabolism > Xenobiotics biodegradation and metabolism

Reactions
- Urea => CO2. Urea + H2O <=> CO2 + 2 Ammonia (R00131, EC 3.5.1.5). Catalysed by urease subunit alpha: ureC (PVLB_11570); urease subunit beta: ureB (PVLB_11565); urease subunit gamma: PVLB_11560.
- Urea => Urea-1-carboxylate. ATP + Urea + HCO3- <=> ADP + Orthophosphate + Urea-1-carboxylate (R00774, EC 6.3.4.6). Catalysed by urea/guanidine carboxylase: PVLB_10850.
- Urea => HCO3-. Urea + 2 H2O <=> HCO3- + 2 Ammonia (R13420, EC 3.5.1.5). Catalysed by urease subunit alpha: ureC; urease subunit beta: ureB; urease subunit gamma: PVLB_11560.
- ATP + Guanidine + HCO3- <=> ADP + Orthophosphate + Carboxyguanidine (R13626, EC 6.3.4.26). Catalysed by urea/guanidine carboxylase: PVLB_10850.
